AGORA2 Enterococcus mundtii crl1656: Alanine and aspartate metabolism
Organism: Enterococcus mundtii crl1656
7 reactions and 8 genes.

- L-alanine + H2O + NAD+ <-> H+ + NADH + Ammonium + Pyruvate in the cytosol. Alanine dehydrogenase (EC 1.4.1.1), encoded by IOW_RS0112085.
- L-alanine <-> D-alanine in the cytosol. Alanine Racemase (EC 5.1.1.1), encoded by IOW_RS0103055 or IOW_RS0102635.
- 2 D-alanine + ATP -> ADP + D-Alanyl-D-alanine + H+ + phosphate in the cytosol. D-alanine--D-alanine ligase (EC 6.3.2.4), no gene assigned.
- L-asparagine + H2O -> L-aspartate + Ammonium in the cytosol. L-Asparagine Amidohydrolase / Cyanoamino Acid Metabolism / Nitrogen Metabolism Ec:3.5.1.1 Ec:3.5.1.38, encoded by IOW_RS0108235.
- L-aspartate + ATP + L-citrulline -> AMP + N(omega)-(L-Arginino)succinate + H+ + Diphosphate in the cytosol. Argininosuccinate Synthase (EC 6.3.4.5), encoded by IOW_RS0101465.
- N(omega)-(L-Arginino)succinate <-> L-arginine + Fumarate in the cytosol. Argininosuccinate Lyase (EC 4.3.2.1), encoded by IOW_RS0101470.
- 2-Oxoglutarate + L-aspartate <-> L-glutamate + Oxaloacetate in the cytosol. Aspartate Transaminase (EC 2.6.1.1), encoded by IOW_RS0101090 or IOW_RS0105220.

Genes: IOW_RS0112085, IOW_RS0103055, IOW_RS0102635, IOW_RS0101470, IOW_RS0101465, IOW_RS0101090, IOW_RS0105220, IOW_RS0108235